One subsystem of Gut microbiome atlas model msp_0555, a genome-scale metabolic model of [Subdoligranulum] sp. CAG:314 & CIM:MAG 76 (metagenomic species pangenome msp_0555): 14 reactions.
The model file names no subsystems; reactions are grouped by the subsystem or pathway that their identifiers have in BiGG, VMH, KEGG or MetaCyc, so a group may be only a fragment of its pathway.

1. ATP:D-ribose 5-phosphotransferase, EC 2.7.1.15
   ATP + D-Ribose → ADP + ribose-5-phosphate  (cytosol)

2. ATP:D-ribose-5-phosphate pyrophosphotransferase, EC 2.7.6.1
   ATP + ribose-5-phosphate → AMP + PRPP  (cytosol)

3. D-Ribose-5-phosphate ketol-isomerase, EC 5.3.1.6
   ribose-5-phosphate ⇌ D-Ribulose5-phosphate  (cytosol)

4. D-Ribulose-5-phosphate 3-epimerase, EC 5.1.3.1
   D-Ribulose5-phosphate ⇌ D-Xylulose5-phosphate  (cytosol)

5. D-Ribose 1,5-phosphomutase, EC 5.4.2.2, 5.4.2.7
   Ribose 1-phosphate ⇌ ribose-5-phosphate  (cytosol)

6. beta-D-Glucose:NAD+ 1-oxoreductase, EC 1.1.1.47
   NAD + beta-D-Glucose ⇌ NADH + H+ + Gluconolactone  (cytosol)

7. beta-D-Glucose:NADP+ 1-oxoreductase, EC 1.1.1.47
   NADP + beta-D-Glucose ⇌ NADPH + H+ + Gluconolactone  (cytosol)

8. 6-Phospho-D-glucono-1,5-lactone lactonohydrolase, EC 3.1.1.31
   H2O + 6-phospho-D-glucono-1-5-lactone → H+ + 6-Phospho-D-gluconate  (cytosol)

9. 2-Deoxy-D-ribose 1-phosphate 1,5-phosphomutase, EC 5.4.2.7
   deoxyribose-1-phosphate ⇌ deoxyribose-5-phosphate  (cytosol)

10. 2-Deoxy-D-ribose-5-phosphate acetaldehyde-lyase, EC 4.1.2.4
   deoxyribose-5-phosphate ⇌ Acetaldehyde + Glyceraldehyde3-phosphate  (cytosol)

11. Sedoheptulose-7-phosphate:D-glyceraldehyde-3-phosphate, EC 2.2.1.1
   Glyceraldehyde3-phosphate + Sedoheptulose7-phosphate → ribose-5-phosphate + D-Xylulose5-phosphate  (cytosol)

12. Sedoheptulose-7-phosphate:D-glyceraldehyde-3-phosphate, EC 2.2.1.2
   Glyceraldehyde3-phosphate + Sedoheptulose7-phosphate ⇌ D-fructose-6-phosphate + D-Erythrose4-phosphate  (cytosol)

13. Deoxyribokinase, EC 2.7.1.15
   ADP + deoxyribose-5-phosphate ⇌ ATP + Thyminose  (cytosol)

14. glycerate kinase, EC 2.7.1.31
   ATP + Glycerate → ADP + 2-Phospho-D-glycerate  (cytosol)

Subsystem: Pentose phosphate pathway